A KEGG organism pathway
Organism: Pseudomonas cucumis (Prokaryotes > Bacteria > other Gammaproteobacteria > Pseudomonas)
Genes are placed on KEGG's reference pathway by orthology. The organism may not use every step.
Only part of this genome's gene assignments is listed here.

## Reaction sequence 1
1. Sulfate => Adenylyl sulfate. ATP + Sulfate <=> Diphosphate + Adenylyl sulfate (R00529, EC 2.7.7.4). Catalysed by bifunctional enzyme CysN/CysC: cysN (PSH97_04285); sulfate adenylyltransferase subunit 2: cysD (PSH97_04280).
2. Adenylyl sulfate => 3'-Phosphoadenylyl sulfate. ATP + Adenylyl sulfate <=> ADP + 3'-Phosphoadenylyl sulfate (R00509, EC 2.7.1.25). Catalysed by adenylylsulfate kinase: cysC (PSH97_00770), cysC (PSH97_20105); bifunctional enzyme CysN/CysC: cysN.
3. 3'-Phosphoadenylyl sulfate => Sulfite. Thioredoxin + 3'-Phosphoadenylyl sulfate <=> Thioredoxin disulfide + Sulfite + Adenosine 3',5'-bisphosphate (R02021, EC 1.8.4.8). Catalysed by phosphoadenosine phosphosulfate reductase: PSH97_09115.
4. Sulfite => Hydrogen sulfide. Hydrogen sulfide + 3 NADP+ + 3 H2O <=> Sulfite + 3 NADPH + 3 H+ (R00858, EC 1.8.1.2). Catalysed by sulfite reductase (NADPH) flavoprotein alpha-component: PSH97_03800, PSH97_10475; sulfite reductase (NADPH) hemoprotein beta-component: PSH97_13130, PSH97_16405.

## Further reactions
Hydrogen sulfide => L-Cysteine. O-Acetyl-L-serine + Hydrogen sulfide <=> L-Cysteine + Acetate (R00897, EC 2.5.1.47). Catalysed by cysteine synthase: PSH97_05985, cysK (PSH97_06815).

This pathway is Sulfur cycle - Pseudomonas cucumis.
KEGG pathway pcuc01320
Class: Pathway map

Sulfur is one of the six most common chemical elements CHNOPS that constitute living organisms. This map shows a biogeochemical cycle of sulfur compounds and how different microorganisms are responsible for chemical transformations under different environments including atmospheric, hydrospheric and lithospheric environments. Details of chemical reactions and responsible enzymes are shown in map00920 for Sulfur metabolism. Here chemical transformations are represented by KEGG modules, including sulfur reduction from elemental sulfur to hydrogen sulfide by sulfur-reducing bacteria and archaea, sulfide oxidation from hydrogen sulfide to elemental sulfur by sulfur-oxidizing phototrophs, sulfur oxidataion from thiosulfate to sulfate by sulfur-oxidizing chemotrophs, dissimilatory sulfate reduction by sulfate-reducing bacteria and archaea, and assimilatory sulfate reduction by both prokaryotes and eukaryotes excluding animals.

## Modules complete in this genome
Cysteine biosynthesis, serine => cysteine (M00021)
Assimilatory sulfate reduction, sulfate => H2S (M00176)
